phenylalaninebiosynthesisII in an organism or community that the file does not name
Subsystem of PlantCoreMetabolism v1.3.0 (NAMlab/PlantEd), a genome-scale metabolic model of an organism or community that the file does not name. It holds 9 reactions.

- CHORISMATE → PREPHENATE in the plastid. CHORISMATEMUT-RXN:Chorismate mutase (EC 5.4.99.5), no gene assigned.
- PREPHENATE + GLT → 2-KETOGLUTARATE + CPD-659 in the plastid. PREPHENATE-TRANSAMINE-RXN:glutamate-prephenate aminotransferase (EC 2.6.1.79), no gene assigned.
- CPD-659 + PROTON → PHE + WATER + CARBON-DIOXIDE in the plastid. CARBOXYCYCLOHEXADIENYL-DEHYDRATASE-RXN:Carboxycyclohexadienyl dehydratase (EC 4.2.1.91), no gene assigned.
- CHORISMATE → PREPHENATE in the plastid. CHORISMATEMUT-RXN:Chorismate mutase (EC 5.4.99.5), no gene assigned.
- PREPHENATE + GLT → CPD-659 + 2-KETOGLUTARATE in the plastid. PREPHENATE-TRANSAMINE-RXN:glutamate-prephenate aminotransferase (EC 2.6.1.79), no gene assigned.
- CPD-659 + PROTON → PHE + WATER + CARBON-DIOXIDE in the plastid. CARBOXYCYCLOHEXADIENYL-DEHYDRATASE-RXN:Carboxycyclohexadienyl dehydratase (EC 4.2.1.91), no gene assigned.
- CHORISMATE → PREPHENATE in the plastid. CHORISMATEMUT-RXN:Chorismate mutase (EC 5.4.99.5), no gene assigned.
- PREPHENATE + GLT → CPD-659 + 2-KETOGLUTARATE in the plastid. PREPHENATE-TRANSAMINE-RXN:glutamate-prephenate aminotransferase (EC 2.6.1.79), no gene assigned.
- CPD-659 + PROTON → PHE + WATER + CARBON-DIOXIDE in the plastid. CARBOXYCYCLOHEXADIENYL-DEHYDRATASE-RXN:Carboxycyclohexadienyl dehydratase (EC 4.2.1.91), no gene assigned.